Pentose and glucuronate interconversions - Pantoea sp. PSNIH2
KEGG pathway panp00040
Organism: Pantoea sp. PSNIH2 (Prokaryotes > Bacteria > Enterobacteria > Pantoea)
The steps and any description are KEGG's general ones. This genome's genes are matched to them by orthology.
Class: Metabolism > Carbohydrate metabolism

[Glucuronate degradation, glucuronate => pyruvate + glyceraldehyde-3P (module M00061, complete in this genome)]
1) D-Glucuronate <=> D-Fructuronate (R01482, EC 5.3.1.12). Catalysed by glucuronate isomerase: PSNIH2_00850.
2) D-Fructuronate <=> D-Mannonate. D-Mannonate + NAD+ <=> D-Fructuronate + NADH + H+ (R02454, EC 1.1.1.57). Catalysed by fructuronate reductase: PSNIH2_04955.
3) D-Mannonate <=> 2-Dehydro-3-deoxy-D-gluconate. D-Mannonate <=> 2-Dehydro-3-deoxy-D-gluconate + H2O (R05606, EC 4.2.1.8). Catalysed by mannonate dehydratase: PSNIH2_18515; mannonate dehydratase: PSNIH2_04970.
4) 2-Dehydro-3-deoxy-D-gluconate <=> 2-Dehydro-3-deoxy-6-phospho-D-gluconate. ATP + 2-Dehydro-3-deoxy-D-gluconate <=> ADP + 2-Dehydro-3-deoxy-6-phospho-D-gluconate (R01541, EC 2.7.1.45). Catalysed by 2-dehydro-3-deoxygluconokinase: PSNIH2_17670, PSNIH2_18045.
5) 2-Dehydro-3-deoxy-6-phospho-D-gluconate <=> Pyruvate + D-Glyceraldehyde 3-phosphate. 2-Dehydro-3-deoxy-6-phospho-D-gluconate <=> D-Glyceraldehyde 3-phosphate + Pyruvate (R05605, EC 4.1.2.14). Catalysed by 2-dehydro-3-deoxyphosphogluconate aldolase / (4S)-4-hydroxy-2-oxoglutarate aldolase: PSNIH2_06460.

[Galacturonate degradation, bacteria, galacturonate => pyruvate + glyceraldehyde-3P (module M00631, complete in this genome)]
1) D-Galacturonate <=> D-Tagaturonate (R01983, EC 5.3.1.12). Catalysed by glucuronate isomerase: PSNIH2_00850.
2) D-Tagaturonate => D-Altronate. D-Altronate + NAD+ <=> D-Tagaturonate + NADH + H+ (R02555, EC 1.1.1.58). Catalysed by tagaturonate reductase: PSNIH2_00855.
3) D-Altronate => 2-Dehydro-3-deoxy-D-gluconate. D-Altronate <=> 2-Dehydro-3-deoxy-D-gluconate + H2O (R01540, EC 4.2.1.7). Catalysed by altronate hydrolase: PSNIH2_00860.
4) 2-Dehydro-3-deoxy-D-gluconate <=> 2-Dehydro-3-deoxy-6-phospho-D-gluconate. Reaction R01541 (PSNIH2_17670, PSNIH2_18045), as in step 4 of module M00061.
5) 2-Dehydro-3-deoxy-6-phospho-D-gluconate <=> Pyruvate + D-Glyceraldehyde 3-phosphate. Reaction R05605 (PSNIH2_06460), as in step 5 of module M00061.

[Further reactions]
* UDP-glucose <=> UDP-glucuronate. UDP-glucose + H2O + 2 NAD+ <=> UDP-glucuronate + 2 NADH + 2 H+ (R00286, EC 1.1.1.22). Catalysed by UDPglucose 6-dehydrogenase: PSNIH2_07395.
* D-Xylulose <=> D-Xylulose 5-phosphate. ATP + D-Xylulose <=> ADP + D-Xylulose 5-phosphate (R01639, EC 2.7.1.17). Catalysed by xylulokinase: PSNIH2_17830.
* D-Glucose 1-phosphate => UDP-glucose. UTP + D-Glucose 1-phosphate <=> Diphosphate + UDP-glucose (R00289, EC 2.7.7.9). Catalysed by UTP--glucose-1-phosphate uridylyltransferase: PSNIH2_05125, PSNIH2_07390.
* L-Gulonate <=> D-Fructuronate. L-Gulonate + NAD+ <=> D-Fructuronate + NADH + H+ (R10848, EC 1.1.1.380). Catalysed by L-gulonate 5-dehydrogenase: PSNIH2_04965.
* L-Xylulose <=> L-Xylulose 1-phosphate. ATP + L-Xylulose <=> ADP + L-Xylulose 1-phosphate (R01902, EC 2.7.1.5). Catalysed by rhamnulokinase: PSNIH2_08050.
* L-Xylulose 1-phosphate <=> Glycerone phosphate + Glycolaldehyde (R01785, EC 4.1.2.19). Catalysed by rhamnulose-1-phosphate aldolase: PSNIH2_08060.
* 2-Dehydro-3-deoxy-D-xylonate <=> Pyruvate. 2-Dehydro-3-deoxy-D-xylonate <=> Pyruvate + Glycolaldehyde (R01782, EC 4.1.2.28). Catalysed by 2-dehydro-3-deoxy-D-pentonate aldolase: PSNIH2_02525.
* D-Xylose <=> D-Xylulose (R01432, EC 5.3.1.5). Catalysed by xylose isomerase: PSNIH2_17825.
* 4-(4-Deoxy-alpha-D-gluc-4-enuronosyl)-D-galacturonate => 5-Dehydro-4-deoxy-D-glucuronate. 4-(4-Deoxy-alpha-D-gluc-4-enuronosyl)-D-galacturonate <=> 2 5-Dehydro-4-deoxy-D-glucuronate (R04382, EC 4.2.2.6). Catalysed by oligogalacturonide lyase: PSNIH2_00225.
* 5-Dehydro-4-deoxy-D-glucuronate <=> (4S)-4,6-Dihydroxy-2,5-dioxohexanoate (R04383, EC 5.3.1.17). Catalysed by 4-deoxy-L-threo-5-hexosulose-uronate ketol-isomerase: PSNIH2_08970.
* Digalacturonate => 4-Deoxy-L-threo-hex-4-enopyranuronate. Digalacturonate <=> 4-Deoxy-L-threo-hex-4-enopyranuronate + D-Galacturonate (R13198, EC 4.2.2.6). Catalysed by oligogalacturonide lyase: PSNIH2_00225.
* 4-Deoxy-L-threo-hex-4-enopyranuronate <=> 5-Dehydro-4-deoxy-D-glucuronate (R13196, EC 4.2.99.25). Catalysed by unsaturated pyranuronate lyase: PSNIH2_00220.
* 2-Dehydro-3-deoxy-D-gluconate <=> (4S)-4,6-Dihydroxy-2,5-dioxohexanoate. 2-Dehydro-3-deoxy-D-gluconate + NAD+ <=> (4S)-4,6-Dihydroxy-2,5-dioxohexanoate + NADH + H+ (R01542, EC 1.1.1.127). Catalysed by 2-dehydro-3-deoxy-D-gluconate 5-dehydrogenase: PSNIH2_08975.
* D-Ribulose 5-phosphate <=> D-Xylulose 5-phosphate (R01529, EC 5.1.3.1). Catalysed by ribulose-phosphate 3-epimerase: PSNIH2_18935.
* D-Ribulose <=> D-Ribulose 5-phosphate. ATP + D-Ribulose <=> ADP + D-Ribulose 5-phosphate (R01526, EC 2.7.1.16). Catalysed by L-ribulokinase: PSNIH2_08520.
* L-Arabinose <=> L-Ribulose (R01761, EC 5.3.1.4). Catalysed by L-arabinose isomerase: PSNIH2_08525.
* L-Ribulose <=> L-Ribulose 5-phosphate. ATP + L-Ribulose <=> ADP + L-Ribulose 5-phosphate (R02439, EC 2.7.1.16). Catalysed by L-ribulokinase: PSNIH2_08520.
* L-Ribulose 5-phosphate <=> D-Xylulose 5-phosphate (R05850, EC 5.1.3.4). Catalysed by L-ribulose-5-phosphate 4-epimerase: araD (PSNIH2_07625).

[Modules complete in this genome]
* Glucuronate degradation, glucuronate => pyruvate + glyceraldehyde-3P (M00061)
* Galacturonate degradation, bacteria, galacturonate => pyruvate + glyceraldehyde-3P (M00631)
